Biotin metabolism in Merdimonas faecis
Subsystem of 1653435.0 (lanl/friendlyNets), a genome-scale metabolic model of Merdimonas faecis. It holds 5 reactions and 1 gene.
The model file names no subsystems; reactions are grouped by the subsystem or pathway that their identifiers have in BiGG, VMH, KEGG or MetaCyc, so a group may be only a fragment of its pathway.

reaction | equation | compartment | EC | gene rule | PMID
Biotin:CoA ligase (AMP-forming) | BIOT + ATP => PPi + Biotinyl-5-AMP | cytosol | 6.2.1.11, 6.3.4.10, 6.3.4.11 | WP_270645137.1 | -
Biotinyl-5'-AMP:apo-[carboxylase] ligase (AMP-forming) | Biotinyl-5-AMP + Apo-[carboxylase] <=> AMP + H+ + Holo-[carboxylase] | cytosol | 6.3.4.10, 6.3.4.11, 6.3.4.15 | WP_270645137.1 | -
pimelyl-[acyl-carrier protein] methyl ester hydrolase | O-[S-(6-methoxycarbonylhexanoyl)pantetheine-4'-phosphoryl]-L-serine(1-) residue + H2O => 7-Hydroxy-7-oxoheptanoyl-[acyl-carrier protein] + Methanol | cytosol | 3.1.1.85 | - | -
RXN-11484 | L-Alanine + H+ + 7-Hydroxy-7-oxoheptanoyl-[acyl-carrier protein] => CO2 + 8-Amino-7-oxononanoate + ACP | cytosol | 2.3.1.47 | - | -
S-Adenosyl-L-methionine:8-amino-7-oxononanoate aminotransferase | 8-Amino-7-oxononanoate + S-Adenosyl-L-methionine => 7-8-Diaminononanoate + S-Adenosyl-4-methylthio-2-oxobutanoate | cytosol | 2.6.1.62 | - | -